H. lacustris strain nies (asaldivar93/haematococcus_lacustris): Reactions with no subsystem (part 2 of 2)
Organism: an organism or community that the file does not name
232 reactions and 144 genes.

117. dethiobiotin synthase
   ATP + CO2 + (7R,8S)-7,8-diammoniononanoate -> ADP + 3 H+ + phosphate + (4R,5S)-dethiobiotin  (chloroplast)
   Genes: KAJ9533543.1

118. Biotin synthase
   (4R,5S)-dethiobiotin + S-adenosyl-L-methionine + sulfur -> H+ + L-methionine + 5'-deoxyadenosine + biotin  (chloroplast)
   Genes: KAJ9519890.1

119. L-tryptophan:oxygen 2,3-oxidoreductase (decyclizing)
   O2 + L-tryptophan -> N-formyl-L-kynurenine  (cytoplasm)
   Genes: KAJ9514692.1

120. GTP:alpha-D-mannose-1-phosphate guanylyltransferase
   alpha-D-mannose 1-phosphate + GTP + H+ -> GDP-alpha-D-mannose + diphosphate  (cytoplasm)
   Genes: KAJ9508798.1

121. GDP-D-mannose 3, 5-epimerase
   GDP-alpha-D-mannose <-> GDP-L-galactose  (cytoplasm)
   Genes: KAJ9512549.1

122. 12-oxophytodienoic acid reductase
   H+ + NADPH + (9S,13S,15Z)-12-oxophyto-10,15-dienoate -> NADP(+) + (1R,2R)-OPC-8  (cytoplasm)
   Genes: KAJ9533806.1

123. alcohol dehydrogenase (ethanol: NAD), mitochondrial
   acetaldehyde + H+ + NADH -> ethanol + NAD(+)  (mitochondrion)
   Genes: KAJ9506442.1

124. ATP:pantothenate 4'-phosphotransferase
   ATP + (R)-pantothenate -> (R)-4'-phosphopantothenate + ADP + H+  (cytoplasm)
   Genes: KAJ9508172.1

125. L-Tyrosine:oxygen oxidoreductase (deaminating)
   H2O + O2 + L-tyrosine -> 3-(4-hydroxyphenyl)pyruvate + H2O2 + NH4(+)  (chloroplast)
   Genes: KAJ9534004.1

126. phosphatidate phosphatase (16:0/18:1(11z)), chloroplast
   1-hexadecanoyl,2-(11Z)-octadecenoyl-sn-glycerol 3-phosphate + H2O -> 1,2-Diacyl-sn-glycerol (1-hexadecanoyl,2-(11Z)-octadecenoyl, 16:0/18:1(11Z)) + phosphate  (chloroplast)
   Genes: KAJ9528014.1

127. 2'-Deoxyguanosine 5'-triphosphate diphosphohydrolase
   dGTP + H2O -> dGMP + H+ + diphosphate  (cytoplasm)
   Genes: KAJ9534763.1

128. ATP:dGMP phosphotransferase
   ATP + dGMP -> ADP + dGDP  (cytoplasm)
   Genes: KAJ9530601.1

129. campestanol hydroxylase
   H+ + NADPH + O2 + Campestanol -> H2O + NADP(+) + 6alpha-hydroxycampestanol  (cytoplasm)
   Genes: KAJ9518522.1

130. Decanoyl-CoA:acetyl-CoA C-acyltransferase
   3-oxododecanoyl-CoA + CoA <-> decanoyl-CoA + acetyl-CoA  (glyoxysome)
   Genes: KAJ9520193.1

131. citrate synthase, glyoxysomal
   acetyl-CoA + oxaloacetate + H2O -> citrate + CoA + H+  (glyoxysome)
   Genes: KAJ9528517.1

132. myristoyl-CoA:acetylCoA C-myristoyltransferase
   3-oxohexadecanoyl-CoA + CoA <-> acetyl-CoA + tetradecanoyl-CoA  (glyoxysome)
   Genes: KAJ9520193.1

133. Lauroyl-CoA:acetyl-CoA C-acyltransferase
   3-oxotetradecanoyl-CoA + CoA <-> acetyl-CoA + dodecanoyl-CoA  (glyoxysome)
   Genes: KAJ9520193.1

134. Octanoyl-CoA:acetyl-CoA C-acyltransferase
   3-oxodecanoyl-CoA + CoA <-> acetyl-CoA + octanoyl-CoA  (glyoxysome)
   Genes: KAJ9520193.1

135. malate synthase, glyoxysomal
   acetyl-CoA + glyoxylate + H2O -> CoA + H+ + (S)-malate  (glyoxysome)
   Genes: KAJ9527149.1

136. dihydroxy-acid dehydratase
   (2R,3R)-2,3-dihydroxy-3-methylpentanoate -> (S)-3-methyl-2-oxopentanoate + H2O  (cytoplasm)
   Genes: KAJ9526010.1

137. ATP:uridine 5'-phosphotransferase
   ATP + uridine -> ADP + H+ + UMP  (cytoplasm)
   Genes: KAJ9534763.1

138. isoleucine---tRNA ligase
   a tRNAIle + ATP + L-isoleucine -> L-Isoleucyl-tRNA(Ile) + AMP + diphosphate  (cytoplasm)
   Genes: KAJ9506003.1

139. Pyridoxamine-5'-phosphate phosphohydrolase
   H2O + pyridoxamine 5'-phosphate -> pyridoxamine + phosphate  (cytoplasm)
   Genes: KAJ9533733.1

140. adenosine 3',5'-phosphate 5'-nucleotidohydrolase
   3',5'-cyclic AMP + H2O -> AMP + H+  (cytoplasm)
   Genes: KAJ9525204.1

141. histidine---tRNA ligase
   a tRNAHis + ATP + L-histidine -> L-Histidyl-tRNA(His) + AMP + diphosphate  (cytoplasm)
   Genes: KAJ9516837.1

142. L-cysteine carboxy-lyase
   N-[(R)-4-phosphopantothenoyl]-L-cysteine + H+ -> CO2 + (R)-4'-phosphopantetheine  (cytoplasm)
   Genes: KAJ9514984.1

143. Adenosine ribohydrolase
   adenosine + H2O -> adenine + D-ribose  (cytoplasm)
   Genes: KAJ9505110.1

144. AMP:diphosphate phospho-D-ribosyltransferase
   adenine + 5-phospho-alpha-D-ribose 1-diphosphate <-> AMP + diphosphate  (cytoplasm)
   Genes: KAJ9514630.1

145. L-serine hydro-lyase; Cystathionine beta-synthase
   L-homocysteine + L-serine -> L,L-cystathionine + H2O  (chloroplast)
   Genes: KAJ9525488.1

146. L-cystathionine cysteine-lyase
   L,L-cystathionine + H2O -> 2-oxobutanoate + L-cysteine + NH4(+)  (chloroplast)
   Genes: KAJ9525488.1

147. Phosphatidylethanolamine N-methyltransferase (18:1(9Z)/18:4(5Z,9Z,12Z,15Z))
   S-adenosyl-L-methionine + Phosphatidylethanolamine (18:1(9Z)/18:4(5Z,9Z,12Z,15Z)) -> S-adenosyl-L-homocysteine + H+ + 1-Phosphatidyl-N-methylethanolamine (18:1(9Z)/18:4(5Z,9Z,12Z,15Z))  (cytoplasm)
   Genes: KAJ9506212.1

148. 5alpha-campestan-3-one:NADP+ delta4-oxidoreductase
   H+ + NADPH + campest-4-en-3-one -> NADP(+) + 5alpha-campestan-3-one  (cytoplasm)
   Genes: KAJ9523789.1

149. 4-Methyl-2-oxopentanoate conversion
   (2S)-2-isopropyl-3-oxosuccinate + H+ -> 4-methyl-2-oxopentanoate + CO2  (cytoplasm)
   Genes: KAJ9512977.1

150. 6-oxocampestanol,NADPH:brassinosteroid C22alpha-hydroxylase
   H+ + NADPH + O2 + 6-oxocampestanol -> cathasterone + H2O + NADP(+)  (cytoplasm)
   Genes: KAJ9520411.1

151. cathasterone:brassinosteroid C23alpha-hydroxylase
   H+ + NADPH + O2 + cathasterone -> H2O + NADP(+) + teasterone  (cytoplasm)
   Genes: KAJ9520411.1

152. sulfite reductase (ferredoxin)
   6 a reduced ferredoxin [iron-sulfur] cluster + 6 H+ + sulfite -> 6 an oxidized ferredoxin [iron-sulfur] cluster + 3 H2O + hydrogen sulfide  (chloroplast)
   Genes: KAJ9532327.1

153. nucleoside-triphosphate diphosphatase (XTP)
   XTP + H2O -> H+ + diphosphate + XMP  (cytoplasm)
   Genes: KAJ9534763.1

154. XMP:pyrophosphate phosphoribosyltransferase
   5-phospho-alpha-D-ribose 1-diphosphate + xanthine <-> diphosphate + XMP  (cytoplasm)
   Genes: KAJ9514630.1

155. GMP synthase (glutamine-hydrolysing), cytosol
   ATP + L-glutamine + H2O + XMP -> AMP + L-glutamate + GMP + 2 H+ + diphosphate  (cytoplasm)
   Genes: KAJ9523859.1

156. Phosphatidylethanolamine N-methyltransferase (18:1(11Z)/18:2(9Z,12Z))
   S-adenosyl-L-methionine + 1-(11Z-octadecenoyl)-2-(9Z,12Z-octadecadienoyl)-sn-glycero-3-phosphoethanolamine -> S-adenosyl-L-homocysteine + H+ + 1-Phosphatidyl-N-methylethanolamine (18:1(11Z)/18:2(9Z,12Z))  (cytoplasm)
   Genes: KAJ9506212.1

157. tryptophan---tRNA ligase
   a tRNATrp + ATP + L-tryptophan -> L-Tryptophanyl-tRNA(Trp) + AMP + diphosphate  (cytoplasm)
   Genes: KAJ9518639.1

158. Cytidine ribohydrolase
   cytidine + H2O -> cytosine + D-ribose  (cytoplasm)
   Genes: KAJ9505110.1

159. Deoxycytidine aminohydrolase
   2'-deoxycytidine + H+ + H2O -> 2'-deoxyuridine + NH4(+)  (cytoplasm)
   Genes: KAJ9508011.1

160. S-adenosyl-L-methionine carboxy-lyase
   S-adenosyl-L-methionine + H+ -> S-adenosyl 3-(methylsulfanyl)propylamine + CO2  (cytoplasm)
   Genes: KAJ9534623.1

161. S-adenosylmethioninamine:putrescine 3-aminopropyltransferase
   S-adenosyl 3-(methylsulfanyl)propylamine + putrescine -> spermidine + S-methyl-5'-thioadenosine + H+  (cytoplasm)
   Genes: KAJ9518554.1

162. L-galactose 1-phosphate phosphatase
   H2O + gal1p-L <-> phosphate + L-galactose  (cytoplasm)
   Genes: KAJ9530649.1

163. leucine---tRNA ligase
   a tRNALeu + ATP + L-leucine -> AMP + L-Leucyl-tRNA(Leu) + diphosphate  (cytoplasm)
   Genes: KAJ9505029.1

164. succinate dehydrogenase Complex II
   FAD + succinate -> FADH2 + fumarate  (mitochondrion)
   Genes: KAJ9514766.1

165. aspartate---tRNA ligase
   tRNAasp + L-aspartate + ATP -> L-Aspartyl-tRNA(Asp) + AMP + H+ + diphosphate  (mitochondrion)
   Genes: KAJ9520166.1

166. ATP:dUDP phosphotransferase
   ATP + dUDP -> ADP + dUTP  (cytoplasm)
   Genes: KAJ9530601.1

167. 5,10-Methylenetetrahydrofolate:dUMP C-methyltransferase
   dUMP + (6R)-5,10-methylene-5,6,7,8-tetrahydrofolate <-> 7,8-dihydrofolate + dTMP  (cytoplasm)
   Genes: KAJ9506791.1

168. Dihydrofolate reductase (NADP+)
   7,8-dihydrofolate + H+ + NADPH -> NADP(+) + (6S)-5,6,7,8-tetrahydrofolate  (cytoplasm)
   Genes: KAJ9506791.1

169. phosphoribosylglycinamide formyltransferase, cytosol
   (6R)-10-formyltetrahydrofolate + N(1)-(5-phospho-beta-D-ribosyl)glycinamide <-> N(2)-formyl-N(1)-(5-phospho-beta-D-ribosyl)glycinamide + H+ + (6S)-5,6,7,8-tetrahydrofolate  (cytoplasm)
   Genes: KAJ9505284.1

170. ATP:dTMP phosphotransferase
   ATP + dTMP -> ADP + dTDP  (cytoplasm)
   Genes: KAJ9534617.1

171. ATP:dTDP phosphotransferase
   ATP + dTDP -> ADP + dTTP  (cytoplasm)
   Genes: KAJ9530601.1

172. octaprenyldihydroxybenzoate methyltransferase
   S-adenosyl-L-methionine + 3,4-dihydroxy-5-(all-trans-octaprenyl)benzoate -> S-adenosyl-L-homocysteine + H+ + 4-hydroxy-3-methoxy-5-(all-trans-octaprenyl)benzoate  (chloroplast)
   Genes: KAJ9517517.1

173. threonine---tRNA ligase, mitochondria
   a tRNAThr + ATP + L-threonine -> L-Threonyl-tRNA(Thr) + AMP + H+ + diphosphate  (mitochondrion)
   Genes: KAJ9525121.1

174. asparagine---tRNA ligase
   tRNAAsn + L-asparagine + ATP -> L-Asparaginyl-tRNA(Asn) + AMP + diphosphate  (mitochondrion)
   Genes: KAJ9508708.1

175. nicotinamide amidohydrolase
   H2O + nicotinamide -> nicotinate + NH4(+)  (cytoplasm)
   Genes: KAJ9521943.1

176. hydrogen-carbonate:L-glutamine amido-ligase
   2 ATP + L-glutamine + H2O + hydrogencarbonate -> 2 ADP + carbamoyl phosphate + L-glutamate + 2 H+ + phosphate  (cytoplasm)
   Genes: KAJ9522773.1

177. carbamoyl-phosphate:N2-acetyl-L-ornithine carbamoyltransferase
   N(2)-acetyl-L-ornithine + carbamoyl phosphate <-> H+ + phosphate + N(2)-acetyl-L-citrulline  (cytoplasm)
   Genes: KAJ9528313.1

178. ATP:adenylylsulfate 3'-phosphotransferase
   adenosine 5'-phosphosulfate + ATP -> ADP + H+ + 3'-phosphoadenylyl sulfate  (cytoplasm)
   Genes: KAJ9521762.1

179. phosphatidate phosphatase (18:1(9z)/16:0)
   H2O + 1-(9Z)-octadecenoyl,2-hexadecanoyl-sn-glycerol 3-phosphate -> phosphate + 1,2-Diacyl-sn-glycerol (1-(9Z)-octadecenoyl,2-hexadecanoyl, 18:1(9Z)/16:0)  (cytoplasm)
   Genes: KAJ9528014.1

180. manninotriose galactohydrolase, cytosol
   manninotriose + H2O -> D-galactose + Polydextrose  (cytoplasm)
   Genes: KAJ9521015.1

181. melibiose galactohydrolase (glc-A), cytosol
   Polydextrose + H2O -> D-galactose + alpha-D-glucose  (cytoplasm)
   Genes: KAJ9521015.1

182. melibiose galactohydrolase (glc-B), cytosol
   H2O + Polydextrose -> D-galactose + Beta-D-Glucose  (cytoplasm)
   Genes: KAJ9521015.1

183. Glucokinase/hexokinase (glc-B)
   ATP + Beta-D-Glucose -> ADP + beta-D-glucose 6-phosphate + H+  (cytoplasm)
   Genes: KAJ9526394.1

184. ATP citrate synthase
   ATP + citrate + CoA -> acetyl-CoA + ADP + oxaloacetate + phosphate  (cytoplasm)
   Genes: KAJ9506198.1

185. tocotrienol cyclase (delta)
   6-geranylgeranyl-2-methylbenzene-1,4-diol -> delta-Tocotrienol  (chloroplast)
   Genes: KAJ9507541.1

186. tocotrienol methyltransferase (delta)
   delta-Tocotrienol + S-adenosyl-L-methionine -> beta-tocotrienol + S-adenosyl-L-homocysteine + H+  (chloroplast)
   Genes: KAJ9517517.1

187. ATP:dCDP phosphotransferase
   ATP + dCDP -> ADP + dCTP  (cytoplasm)
   Genes: KAJ9530601.1

188. Phosphatidylethanolamine N-methyltransferase (18:1(9Z)/18:2(9Z,12Z))
   S-adenosyl-L-methionine + Phosphatidylethanolamine (18:1(9Z)/18:2(9Z,12Z)) -> S-adenosyl-L-homocysteine + H+ + 1-Phosphatidyl-N-methylethanolamine (18:1(9Z)/18:2(9Z,12Z))  (cytoplasm)
   Genes: KAJ9506212.1

189. alcohol dehydrogenase (ethanol: NAD)
   acetaldehyde + H+ + NADH -> ethanol + NAD(+)  (cytoplasm)
   Genes: KAJ9531534.1

190. valine---tRNA ligase
   a tRNAVal + ATP + L-valine -> L-Valyl-tRNA(Val) + AMP + diphosphate  (cytoplasm)
   Genes: KAJ9530235.1

191. Phosphatidylethanolamine N-methyltransferase (18:1(11Z)/18:4(5Z,9Z,12Z,15Z))
   S-adenosyl-L-methionine + Phosphatidylethanolamine (18:1(11Z)/18:4(5Z,9Z,12Z,15Z)) -> S-adenosyl-L-homocysteine + H+ + 1-Phosphatidyl-N-methylethanolamine (18:1(11Z)/18:4(5Z,9Z,12Z,15Z))  (cytoplasm)
   Genes: KAJ9506212.1

192. Phosphatidylethanolamine N-methyltransferase (18:0/18:1(9Z))
   S-adenosyl-L-methionine + Phosphatidylethanolamine (18:0/18:1(9Z)) -> S-adenosyl-L-homocysteine + H+ + 1-Phosphatidyl-N-methylethanolamine (18:0/18:1(9Z))  (cytoplasm)
   Genes: KAJ9506212.1

193. OPC-8:0 CoA:oxygen 2-oxidoreductase
   FAD + OPC8-CoA -> trans-2-Enoyl-OPC8-CoA + FADH2  (cytoplasm)
   Genes: KAJ9506530.1

194. trans-2-enoyl-OPC-8:0 CoA hydratase
   H2O + trans-2-Enoyl-OPC8-CoA -> 3-Hydroxy-OPC8-CoA  (cytoplasm)
   Genes: KAJ9506665.1

195. Phosphatidylethanolamine N-methyltransferase (18:1(9Z)/18:1(9Z))
   S-adenosyl-L-methionine + dioleoyl phosphatidylethanolamine -> S-adenosyl-L-homocysteine + H+ + 1-Phosphatidyl-N-methylethanolamine (18:1(9Z)/18:1(9Z))  (cytoplasm)
   Genes: KAJ9506212.1

196. ADP-ribose diphosphatase
   ADP-beta-D-ribose + H2O -> AMP + 2 H+ + aldehydo-D-ribose 5-phosphate  (cytoplasm)
   Genes: KAJ9510555.1

197. ribose-phosphate diphosphokinase
   ATP + aldehydo-D-ribose 5-phosphate -> AMP + H+ + 5-phospho-alpha-D-ribose 1-diphosphate  (cytoplasm)
   Genes: KAJ9534876.1

198. 5-phosphoribosylamine:diphosphate phospho-alpha-D-ribosyltransferase (glutamate-amidating)
   L-glutamine + H2O + 5-phospho-alpha-D-ribose 1-diphosphate -> 5-phospho-beta-D-ribosylamine + L-glutamate + diphosphate  (cytoplasm)
   Genes: KAJ9512998.1

199. 1-(5-phospho-D-ribosyl)-ATP:diphosphate phospho-alpha-D-ribosyl-transferase
   ATP + 5-phospho-alpha-D-ribose 1-diphosphate -> diphosphate + 1-(5-phospho-beta-D-ribosyl)-ATP  (cytoplasm)
   Genes: KAJ9516211.1

200. GTP:uridine 5'-phosphotransferase
   GTP + uridine -> GDP + H+ + UMP  (cytoplasm)
   Genes: KAJ9534763.1

201. AMP deaminase
   AMP + H+ + H2O -> IMP + NH4(+)  (cytoplasm)
   Genes: KAJ9529077.1

202. 1-(5-phosphoribosyl)-5-[(5-phosphoribosylamino)methylideneamino]imidazole-4-carboxamide isomerase, cytosol
   1-(5-phospho-beta-D-ribosyl)-5-[(5-phospho-beta-D-ribosylamino)methylideneamino]imidazole-4-carboxamide -> 5-[(5-phospho-1-deoxy-D-ribulos-1-ylimino)methylamino]-1-(5-phospho-beta-D-ribosyl)imidazole-4-carboxamide  (cytoplasm)
   Genes: KAJ9533295.1

203. imizadole glycerol phosphate synthase, cytosol
   L-glutamine + 5-[(5-phospho-1-deoxy-D-ribulos-1-ylimino)methylamino]-1-(5-phospho-beta-D-ribosyl)imidazole-4-carboxamide -> 5-amino-1-(5-phospho-beta-D-ribosyl)imidazole-4-carboxamide + D-erythro-1-(imidazol-4-yl)glycerol 3-phosphate + L-glutamate + H+  (cytoplasm)
   Genes: KAJ9529017.1

204. imidazoleglycerol-phosphate dehydratase, cytosol
   D-erythro-1-(imidazol-4-yl)glycerol 3-phosphate -> 3-(imidazol-4-yl)-2-oxopropyl phosphate + H2O  (cytoplasm)
   Genes: KAJ9533050.1

205. Phosphatidylethanolamine N-methyltransferase (18:1(9Z)/18:3(5Z,12Z,15Z))
   S-adenosyl-L-methionine + Phosphatidylethanolamine (18:1(9Z)/18:3(5Z,9Z,12Z)) -> S-adenosyl-L-homocysteine + H+ + 1-Phosphatidyl-N-methylethanolamine (18:1(9Z)/18:3(5Z,9Z,12Z))  (cytoplasm)
   Genes: KAJ9506212.1

206. phosphatidate phosphatase (18:1(11z)/18:1(11z)), chloroplast
   H2O + 1-(11Z)-octadecenoyl,2-(11Z)-octadecenoyl-sn-glycerol 3-phosphate -> phosphate + 1,2-Diacyl-sn-glycerol (1,2-di-(11Z)-octadecenoyl, 18:1(11Z)/18:1(11Z))  (chloroplast)
   Genes: KAJ9528014.1

207. O-succinylbenzoate-CoA ligase
   ATP + CoA + 2-succinylbenzoate -> AMP + H+ + diphosphate + 2-succinylbenzoyl-CoA  (chloroplast)
   Genes: KAJ9524279.1

208. Phosphatidylethanolamine N-methyltransferase (18:0/18:4(5Z,9Z,12Z,15Z))
   S-adenosyl-L-methionine + Phosphatidylethanolamine (18:0/18:4(5Z,9Z,12Z,15Z)) -> S-adenosyl-L-homocysteine + H+ + 1-Phosphatidyl-N-methylethanolamine (18:0/18:4(5Z,9Z,12Z,15Z))  (cytoplasm)
   Genes: KAJ9506212.1

209. Phosphatidylethanolamine N-methyltransferase (18:1(11Z)/18:1(9Z))
   S-adenosyl-L-methionine + PE(18:1(11Z)/18:1(9Z)) -> S-adenosyl-L-homocysteine + H+ + 1-Phosphatidyl-N-methylethanolamine (18:1(11Z)/18:1(9Z))  (cytoplasm)
   Genes: KAJ9506212.1

210. Phosphatidylethanolamine N-methyltransferase (18:0/18:2(9Z,12Z))
   S-adenosyl-L-methionine + Phosphatidylethanolamine (18:0/18:2(9Z,12Z)) -> S-adenosyl-L-homocysteine + H+ + 1-Phosphatidyl-N-methylethanolamine (18:0/18:2(9Z,12Z))  (cytoplasm)
   Genes: KAJ9506212.1

211. Xanthosine ribohydrolase
   H2O + xanthosine -> D-ribose + xanthine  (cytoplasm)
   Genes: KAJ9505110.1

212. methylmalonate:CoA ligase (AMP-forming)
   ATP + CoA + methylmalonate -> AMP + diphosphate + (R)-methylmalonyl-CoA  (mitochondrion)
   Genes: KAJ9523785.1

213. glutamine---tRNA ligase
   a tRNAGln + ATP + L-glutamine -> L-Glutaminyl-tRNA(Gln) + AMP + diphosphate  (cytoplasm)
   Genes: KAJ9530328.1

214. threonine---tRNA ligase
   a tRNAThr + ATP + L-threonine -> L-Threonyl-tRNA(Thr) + AMP + diphosphate  (cytoplasm)
   Genes: KAJ9525121.1

215. Tagatose 6-phosphate 4-epimerase, EC 5.1.3.40
   keto-D-tagatose 6-phosphate <-> beta-D-fructose 6-phosphate  (cytoplasm)
   KEGG R11623; MetaNetX MNXR163398

216. phosphofructokinase, cytosol
   ATP + beta-D-fructose 6-phosphate -> ADP + beta-D-fructose 1,6-bisphosphate + H+  (cytoplasm)
   Genes: KAJ9512526.1

217. fructose-bisphosphate aldolase, cytosol
   beta-D-fructose 1,6-bisphosphate -> dihydroxyacetone phosphate + D-glyceraldehyde 3-phosphate  (cytoplasm)
   Genes: KAJ9509994.1

218. triosephosphate isomerase, cytosol
   dihydroxyacetone phosphate -> D-glyceraldehyde 3-phosphate  (cytoplasm)
   Genes: KAJ9530298.1

219. A galactosidase stachyose, EC 3.2.1.22, 3.2.1.26
   H2O + stachyose <-> D-galactose + raffinose  (extracellular)
   Genes: GFH19829.1 or GFH27361.1 or GFH13806.1 or GFH33332.1
   Rhea 70279|70280|70281|70282; KEGG R03634|R06152; MetaNetX MNXR144928

220. Raffinose galactohydrolase, cytosol, EC 3.2.1.22
   H2O + raffinose -> D-galactose + sucrose  (extracellular)
   Genes: GFH19829.1 or GFH27361.1 or GFH13806.1 or GFH33332.1
   Rhea 70275|70276|70277|70278; KEGG R01103|R06070; MetaNetX MNXR146221

221. Palantinose glucosidase, EC 3.2.1.219
   6-O-alpha-D-glucopyranosyl-beta-D-fructofuranose + H2O -> alpha-D-glucose + Beta-D-fructose  (extracellular)
   Genes: GFH19152.1
   Rhea 68808|68809|68810|68811; KEGG R13126; MetaNetX MNXR201161

222. A-galactosidase (melibiose), EC 3.2.1.20, 3.2.1.22
   H2O + Polydextrose -> D-galactose + beta-D-glucose  (extracellular)
   Genes: GFH13806.1
   MetaNetX MNXR151689

223. Lumirhodopsin isomerase (spontaneous)
   Bathorhodopsin (lumirhodopsin_h) <-> Bathorhodopsin (metarhodopsin_h)  (chloroplast)
   Genes: none (spontaneous)
   MetaNetX MNXR145478

224. Metarhodopsin hydrolase (spontaneous)
   H2O + Bathorhodopsin <-> 2 H+ + all-trans-retinal  (chloroplast)
   Genes: none (spontaneous)
   MetaNetX MNXR145576

225. Rhodopsin retinyltransferase (spontaneous)
   2 H+ + 11-cis-retinal <-> H2O + a rhodopsin  (chloroplast)
   Genes: none (spontaneous)
   MetaNetX MNXR146299

226. homocitrate synthase
   acetyl-CoA + H2O + 2-Oxoglutarate -> CoA + H+ + hmcit-L  (mitochondrion)

227. 2-oxoglutaramate amidohydrolase
   H2O + 2oglutm -> NH4(+) + 2-Oxoglutarate  (chloroplast)

228. Inosine 5'-triphosphate pyrophosphohydrolase
   H2O + ITP -> H+ + IMP + diphosphate  (cytoplasm)
   Genes: KAJ9534763.1

229. ATP:IDP phosphotransferase
   ATP + IDP -> ADP + ITP  (cytoplasm)
   Genes: KAJ9530601.1

230. ITP:uridine 5'-phosphotransferase
   ITP + uridine -> H+ + IDP + UMP  (cytoplasm)
   Genes: KAJ9534763.1

231. ATP:riboflavin 5'-phosphotransferase
   ATP + riboflavin -> FMN + ADP + H+  (cytoplasm)
   Genes: KAJ9525625.1

232. riboflavin-5-phosphate phosphohydrolase (acid optimum)
   FMN + H2O -> phosphate + riboflavin  (cytoplasm)
   Genes: KAJ9529978.1